One subsystem of Shewanella_sp__NWS_MAG_00001__testmultiplegenomes_RAST_fbamodel_SEED_model (TheMEMOLab/SalmonMicrobialGenomeAtlas_SMGA), a genome-scale metabolic model of Shewanella sp.: 6 reactions and 14 genes.
The model file names no subsystems; reactions are grouped by the subsystem or pathway that their identifiers have in BiGG, VMH, KEGG or MetaCyc, so a group may be only a fragment of its pathway.

reaction | equation | compartment | EC | gene rule | PMID
hydrogen-peroxide:hydrogen-peroxide oxidoreductase | 2 H2O + O2 => 2 H2O2 | cytosol_0 | 1.11.1.21, 1.11.1.6 | Shewanella_sp._NWS_MAG_00001__testmultiplegenomes.RAST.CDS.228 or Shewanella_sp._NWS_MAG_00001__testmultiplegenomes.RAST.CDS.3129 or Shewanella_sp._NWS_MAG_00001__testmultiplegenomes.RAST.CDS.1048 | -
4 hydroxy 2 oxoglutarate glyoxylate lyase pyruvate forming | 4-Hydroxy-2-oxoglutarate <=> Pyruvate + Glyoxalate | cytosol_0 | 4.1.3.16, 4.1.3.42 | Shewanella_sp._NWS_MAG_00001__testmultiplegenomes.RAST.CDS.2695 and Shewanella_sp._NWS_MAG_00001__testmultiplegenomes.RAST.CDS.2695 | -
10-Formyltetrahydrofolate amidohydrolase | H2O + 10-Formyltetrahydrofolate => Formate + H+ + Tetrahydrofolate | cytosol_0 | 3.5.1.10 | Shewanella_sp._NWS_MAG_00001__testmultiplegenomes.RAST.CDS.1039 | -
Formate:NAD+ oxidoreductase | NAD + Formate => NADH + CO2 | cytosol_0 | 1.17.1.9, 1.2.1.2 | (Shewanella_sp._NWS_MAG_00001__testmultiplegenomes.RAST.CDS.2084 or Shewanella_sp._NWS_MAG_00001__testmultiplegenomes.RAST.CDS.2261) or Shewanella_sp._NWS_MAG_00001__testmultiplegenomes.RAST.CDS.3363 or Shewanella_sp._NWS_MAG_00001__testmultiplegenomes.RAST.CDS.3362 or Shewanella_sp._NWS_MAG_00001__testmultiplegenomes.RAST.CDS.3361 | -
L-Glutamate:ferredoxin oxidoreductase (transaminating) | 2-Oxoglutarate + L-Glutamine + 2 H+ + 2 Reducedferredoxin => 2 L-Glutamate + 2 Oxidizedferredoxin | cytosol_0 | 1.4.7.1 | Shewanella_sp._NWS_MAG_00001__testmultiplegenomes.RAST.CDS.396 | -
2-Phosphoglycolate phosphohydrolase | H2O + 2-Phosphoglycolate => Phosphate + Glycolate | cytosol_0 | 3.1.3.18 | Shewanella_sp._NWS_MAG_00001__testmultiplegenomes.RAST.CDS.3416 or Shewanella_sp._NWS_MAG_00001__testmultiplegenomes.RAST.CDS.2979 or Shewanella_sp._NWS_MAG_00001__testmultiplegenomes.RAST.CDS.2979 or Shewanella_sp._NWS_MAG_00001__testmultiplegenomes.RAST.CDS.1520 | -

Subsystem: Glyoxylate and dicarboxylate metabolism